One subsystem of MEint1091 (celawson87/reverseEcology), a genome-scale metabolic model of an organism or community that the file does not name: 3 reactions and 22 genes.
The model file names no subsystems; reactions are grouped by the subsystem or pathway that their identifiers have in BiGG, VMH, KEGG or MetaCyc, so a group may be only a fragment of its pathway.

- NAD + (S)-3-Hydroxybutyryl-CoA <-> NADH + H+ + Acetoacetyl-CoA in the cytosol. (S)-3-Hydroxybutanoyl-CoA:NAD+ oxidoreductase (EC 1.1.1.211, 1.1.1.35), encoded by unknown gene and MEint1091_CDS_2914.
- 2 Acetyl-CoA <-> CoA + Acetoacetyl-CoA in the cytosol. Acetyl-CoA:acetyl-CoA C-acetyltransferase (EC 2.3.1.9), encoded by (MEint1091_CDS_2866 or MEint1091_CDS_2966 or MEint1091_CDS_2212 or MEint1091_CDS_3215 or MEint1091_CDS_3408 or MEint1091_CDS_3652 or MEint1091_CDS_2437 or MEint1091_CDS_2888) or (MEint1091_CDS_2866 or MEint1091_CDS_2212 or MEint1091_CDS_3408 or MEint1091_CDS_2966 or MEint1091_CDS_2888 or MEint1091_CDS_2437 or MEint1091_CDS_3652).
- (S)-3-Hydroxybutyryl-CoA <-> H2O + Crotonyl-CoA in the cytosol. (S)-3-Hydroxybutanoyl-CoA hydro-lyase (EC 4.2.1.-, 4.2.1.17, 4.2.1.55), encoded by MEint1091_CDS_3377 or MEint1091_CDS_2586 or MEint1091_CDS_3158 or MEint1091_CDS_3127 or MEint1091_CDS_2429 or MEint1091_CDS_2616 or MEint1091_CDS_3515 or MEint1091_CDS_2339 or MEint1091_CDS_2255 or MEint1091_CDS_2092 or MEint1091_CDS_3376 or MEint1091_CDS_2436 or MEint1091_CDS_2505.

Subsystem: Fatty Acid Degradation